Biosynthesis of secondary metabolites - Amborella trichopoda (part 4 of 5)
KEGG pathway atr01110
Organism: Amborella trichopoda (Eukaryotes > Plants > Basal angiosperms > Amborella family)
Derived from the reference map by orthology, which does not show that the pathway is active here.

Further reactions
- N6-(Delta2-Isopentenyl)-adenine <=> Adenine. N6-(Delta2-Isopentenyl)-adenine + H2O + Acceptor <=> Adenine + 3-Methyl-2-butenal + Reduced acceptor (R05708, EC 1.5.99.12). Catalysed by cytokinin dehydrogenase: 18429344, 18433329, 18437669, 18439420, 18439768, 18444385.
- Dimethylallyl diphosphate <=> Isopentenyladenosine-5'-triphosphate. Dimethylallyl diphosphate + ATP <=> Isopentenyladenosine-5'-triphosphate + Diphosphate (R08051, EC 2.5.1.112). Catalysed by adenylate dimethylallyltransferase (cytokinin synthase): 18432129, IPT5.
- Dimethylallyl diphosphate <=> 1-Hydroxy-2-methyl-2-butenyl 4-diphosphate. Dimethylallyl diphosphate + 2 Oxidized ferredoxin + H2O <=> 1-Hydroxy-2-methyl-2-butenyl 4-diphosphate + 2 Reduced ferredoxin + 2 H+ (R08210, EC 1.17.7.4). Catalysed by 4-hydroxy-3-methylbut-2-en-1-yl diphosphate reductase: HDR.
- Menaquinone <=> Menaquinol. Menaquinone + H+ + NADH <=> Menaquinol + NAD+ (R02964, EC 1.6.5.2). Catalysed by NAD(P)H dehydrogenase (quinone): 18421453, 18434665, FQR1 (18441017).
- Phylloquinol <=> Phylloquinone. Phylloquinone + NADH + H+ <=> Phylloquinol + NAD+ (R03816, EC 1.6.5.2). Catalysed by NAD(P)H dehydrogenase (quinone): 18421453, 18434665, FQR1.
- L-Glutamate <=> 2-Oxoglutarate. 2 L-Glutamate + NAD+ <=> L-Glutamine + 2-Oxoglutarate + NADH + H+ (R00093, EC 1.4.1.14). Catalysed by glutamate synthase (NADH): GLT1 (18442390).
- 2-Oxoglutarate <=> Succinyl-CoA. 2-Oxoglutarate + CoA + NAD+ <=> Succinyl-CoA + CO2 + NADH + H+ (R08549, EC 1.2.1.105). Catalysed by 2-oxoglutarate dehydrogenase E1 component: 18438344; dihydrolipoyl dehydrogenase: 18431228, 18437335, 18448186; 2-oxoglutarate dehydrogenase E2 component (dihydrolipoamide succinyltransferase): 18440187.
- L-Glutamate <=> L-Glutamyl 5-phosphate. ATP + L-Glutamate <=> ADP + L-Glutamyl 5-phosphate (R00239, EC 2.7.2.11). Catalysed by delta-1-pyrroline-5-carboxylate synthetase: 18436293.
- L-Glutamate <=> N-Acetyl-L-glutamate. Acetyl-CoA + L-Glutamate <=> CoA + N-Acetyl-L-glutamate (R00259, EC 2.3.1.1). Catalysed by glutamate N-acetyltransferase / amino-acid N-acetyltransferase: 18436002; amino-acid N-acetyltransferase: 18446981.
- N-Acetyl-L-glutamate <=> N-Acetyl-L-glutamate 5-phosphate. ATP + N-Acetyl-L-glutamate <=> ADP + N-Acetyl-L-glutamate 5-phosphate (R02649, EC 2.7.2.8). Catalysed by acetylglutamate kinase: 18442905.
- Uroporphyrinogen I <=> Coproporphyrinogen I. Uroporphyrinogen I <=> Coproporphyrinogen I + 4 CO2 (R04972, EC 4.1.1.37). Catalysed by uroporphyrinogen decarboxylase: HEME1, HEME2, 18437336.
- Coproporphyrinogen III <=> Coproporphyrin III. Coproporphyrinogen III + 3 Oxygen <=> Coproporphyrin III + 3 Hydrogen peroxide (R04178, EC 1.3.3.15). Catalysed by protoporphyrinogen/coproporphyrinogen III oxidase: 18430161, HEMG2.
- Protoporphyrin <=> Magnesium protoporphyrin. ATP + Protoporphyrin + Magnesium cation + H2O <=> ADP + Orthophosphate + Magnesium protoporphyrin + 2 H+ (R03877, EC 6.6.1.1). Catalysed by magnesium chelatase subunit H: GUN5 (18440867); magnesium chelatase subunit D: ALB1 (18433271); magnesium chelatase subunit I: 18427324.
- Magnesium protoporphyrin <=> Magnesium protoporphyrin monomethyl ester. S-Adenosyl-L-methionine + Magnesium protoporphyrin <=> S-Adenosyl-L-homocysteine + Magnesium protoporphyrin monomethyl ester (R04237, EC 2.1.1.11). Catalysed by magnesium-protoporphyrin O-methyltransferase: CHLM (18436488).
- Magnesium protoporphyrin monomethyl ester <=> 13(1)-Hydroxy-magnesium-protoporphyrin IX 13-monomethyl ester. Magnesium protoporphyrin monomethyl ester + NADPH + H+ + Oxygen <=> 13(1)-Hydroxy-magnesium-protoporphyrin IX 13-monomethyl ester + NADP+ + H2O (R06265, EC 1.14.13.81). Catalysed by magnesium-protoporphyrin IX monomethyl ester (oxidative) cyclase: 18426189.
- 13(1)-Hydroxy-magnesium-protoporphyrin IX 13-monomethyl ester <=> 13(1)-Oxo-magnesium-protoporphyrin IX 13-monomethyl ester. 13(1)-Hydroxy-magnesium-protoporphyrin IX 13-monomethyl ester + NADPH + H+ + Oxygen <=> 13(1)-Oxo-magnesium-protoporphyrin IX 13-monomethyl ester + NADP+ + 2 H2O (R06266, EC 1.14.13.81). Catalysed by magnesium-protoporphyrin IX monomethyl ester (oxidative) cyclase: 18426189.
- 13(1)-Oxo-magnesium-protoporphyrin IX 13-monomethyl ester <=> Divinylprotochlorophyllide. 13(1)-Oxo-magnesium-protoporphyrin IX 13-monomethyl ester + NADPH + H+ + Oxygen <=> Divinylprotochlorophyllide + NADP+ + 2 H2O (R06267, EC 1.14.13.81). Catalysed by magnesium-protoporphyrin IX monomethyl ester (oxidative) cyclase: 18426189.
- Heme <=> Heme O. Heme + H2O + trans,trans-Farnesyl diphosphate <=> Heme O + Diphosphate (R07411, EC 2.5.1.141). Catalysed by heme o synthase: COX10 (18430872).
- Heme O <=> Heme A. Heme O + H2O + 2 Acceptor <=> Heme A + 2 Reduced acceptor (R07412, EC 1.17.99.9). Catalysed by heme a synthase: COX15 (18447471).
- Heme <=> Biliverdin. Heme + 6 Reduced ferredoxin + 3 Oxygen + 6 H+ <=> Biliverdin + Fe2+ + CO + 6 Oxidized ferredoxin + 3 H2O (R11579, EC 1.14.15.20). Catalysed by heme oxygenase (biliverdin-producing, ferredoxin): 18431901.
- 3-Phospho-D-glycerate <=> 3-Phospho-D-glyceroyl phosphate. ATP + 3-Phospho-D-glycerate <=> ADP + 3-Phospho-D-glyceroyl phosphate (R01512, EC 2.7.2.3). Catalysed by phosphoglycerate kinase: 18426468, 18448088, 18448095.
- 3-Phospho-D-glycerate <=> 3-Phosphonooxypyruvate. 3-Phospho-D-glycerate + NAD+ <=> 3-Phosphonooxypyruvate + NADH + H+ (R01513, EC 1.1.1.95). Catalysed by D-3-phosphoglycerate dehydrogenase / 2-oxoglutarate reductase: 18435467, 18444981.
- L-Serine <=> Pyruvate. L-Serine <=> Pyruvate + Ammonia (R00220, EC 4.3.1.19). Catalysed by threonine dehydratase: OMR1 (18421520).
- L-Serine <=> O-Phospho-L-serine. O-Phospho-L-serine + H2O <=> L-Serine + Orthophosphate (R00582, EC 3.1.3.3). Catalysed by phosphoserine phosphatase: PSP (18433382).
- O-Phospho-L-serine <=> 3-Phosphonooxypyruvate. O-Phospho-L-serine + 2-Oxoglutarate <=> 3-Phosphonooxypyruvate + L-Glutamate (R04173, EC 2.6.1.52). Catalysed by phosphoserine aminotransferase: 18428557.
- L-Cystathionine <=> L-Homocysteine. L-Cystathionine + H2O <=> L-Homocysteine + Ammonia + Pyruvate (R01286, EC 4.4.1.13). Catalysed by cysteine-S-conjugate beta-lyase: CBL (18449024).
- 2-(2'-Methylthio)ethylmalic acid <=> 3-(2'-Methylthio)ethylmalic acid (R08620, EC 4.2.1.170). Catalysed by 3-isopropylmalate/(R)-2-methylmalate dehydratase large subunit: 18444053, 18444054.
- 2-Oxo-5-methylthiopentanoic acid <=> Homomethionine. 2-Oxo-5-methylthiopentanoic acid + L-Amino acid <=> Homomethionine + 2-Oxo acid (R08622, EC 2.6.1.-). Catalysed by branched-chain amino acid aminotransferase: 105421530, 105421531, 18424263, 18445575, 18445578.
- 4-Methylthiobutylthiohydroximate <=> 3-Methylthiopropyl-desulfoglucosinolate. 4-Methylthiobutylthiohydroximate + UDP-glucose <=> 3-Methylthiopropyl-desulfoglucosinolate + UDP (R08668, EC 2.4.1.195). Catalysed by N-hydroxythioamide S-beta-glucosyltransferase: 18448709.
- L-Homocysteine <=> L-Methionine. 5-Methyltetrahydropteroyltri-L-glutamate + L-Homocysteine <=> Tetrahydropteroyltri-L-glutamate + L-Methionine (R04405, EC 2.1.1.14). Catalysed by 5-methyltetrahydropteroyltriglutamate--homocysteine methyltransferase: ATMS1 (18421537), 18431955.
- L-Homocysteine <=> L-Methionine. S-Methyl-L-methionine + L-Homocysteine <=> 2 L-Methionine (R11063, EC 2.1.1.10). Catalysed by homocysteine S-methyltransferase: 18429653, HMT-1 (18995764).
- 2-Phospho-D-glycerate <=> Phosphoenolpyruvate. 2-Phospho-D-glycerate <=> Phosphoenolpyruvate + H2O (R00658, EC 4.2.1.11). Catalysed by enolase 1/2/3: 18421685, ENO1 (18434053), ENOC (18437797), LOS2 (18441538).
- 2-Phospho-D-glycerate <=> 3-Phospho-D-glycerate (R01518, EC 5.4.2.11, 5.4.2.12). Catalysed by 2,3-bisphosphoglycerate-dependent phosphoglycerate mutase: 18421990; 2,3-bisphosphoglycerate-independent phosphoglycerate mutase: 18432463; 2,3-bisphosphoglycerate-dependent phosphoglycerate mutase: 18425309.
- Ammonia <=> L-Glutamine. L-Glutamine + H2O <=> L-Glutamate + Ammonia (R00256, EC 6.3.5.5). Catalysed by carbamoyl-phosphate synthase large subunit: CARB; carbamoyl-phosphate synthase small subunit: CARA.
- L-Proline <=> (S)-1-Pyrroline-5-carboxylate. L-Proline + NAD+ <=> (S)-1-Pyrroline-5-carboxylate + NADH + H+ (R01248, EC 1.5.1.2). Catalysed by pyrroline-5-carboxylate reductase: P5CR (18433195).
- L-Proline <=> (S)-1-Pyrroline-5-carboxylate. L-Proline + NADP+ <=> (S)-1-Pyrroline-5-carboxylate + NADPH + H+ (R01251, EC 1.5.1.2). Catalysed by pyrroline-5-carboxylate reductase: P5CR.
- L-Proline <=> (S)-1-Pyrroline-5-carboxylate. L-Proline + Quinone <=> (S)-1-Pyrroline-5-carboxylate + Hydroquinone (R01253, EC 1.5.5.2). Catalysed by proline dehydrogenase: 18434040.
- ATP + Glycerol <=> ADP + sn-Glycerol 3-phosphate (R00847, EC 2.7.1.30). Catalysed by glycerol kinase: NHO1 (18442576).
- Links sn-Glycerol 3-phosphate and Glycerol. sn-Glycerol 3-phosphate + H2O <=> Glycerol + Orthophosphate (R00841, EC 3.1.3.21). Catalysed by (DL)-glycerol-3-phosphatase: 18427534, 18435531.
- ADP <=> ATP. ATP + H2O <=> ADP + Orthophosphate (R00086, EC 3.6.1.15, 3.6.1.5). Catalysed by apyrase: 18422232, 18425173; nucleoside-triphosphatase: 18445534; apyrase: 18433580.
- Links 1-Acylglycerol and Glycerol. 1-Acylglycerol + H2O <=> Glycerol + Fatty acid (R01351, EC 3.1.1.23). Catalysed by acylglycerol lipase: 18431536, 18435903, 18439211.
- Links D-Glyceraldehyde and D-Glycerate. D-Glyceraldehyde + NAD+ + H2O <=> D-Glycerate + NADH + H+ (R01752, EC 1.2.1.3). Catalysed by aldehyde dehydrogenase (NAD+): ALDH3F1, 18434098, ALDH3H1; aldehyde dehydrogenase family 7 member A1: ALDH7B4.
- Links Triacylglycerol and 1,2-Diacyl-sn-glycerol. Triacylglycerol + H2O <=> 1,2-Diacyl-sn-glycerol + Fatty acid (R02250, EC 3.1.1.3). Catalysed by TAG lipase / steryl ester hydrolase / phospholipase A2 / LPA acyltransferase: SDP1 (18439178).
- 1,2-Diacyl-sn-glycerol <=> Phosphatidate. Phosphatidate + H2O <=> 1,2-Diacyl-sn-glycerol + Orthophosphate (R02239, EC 3.1.3.4). Catalysed by phosphatidate phosphatase LPIN: 18425103, PAH1 (18440448); diacylglycerol diphosphate phosphatase / phosphatidate phosphatase: 18433625.
- Phosphatidylserine <=> Phosphatidylethanolamine. Phosphatidylserine <=> Phosphatidylethanolamine + CO2 (R02055, EC 4.1.1.65). Catalysed by phosphatidylserine decarboxylase: PSD1 (18428855), 18448287.
- Phosphatidylethanolamine <=> Phosphatidate. Phosphatidylethanolamine + H2O <=> Ethanolamine + Phosphatidate (R02051, EC 3.1.4.4). Catalysed by phospholipase D1/2: PLDDELTA (18424181), 18431481, 18431892, PLDEPSILON (18435131), 18447816, 18448359; phospholipase D3/4: 18447072.
- Phosphatidate <=> CDP-diacylglycerol. CTP + Phosphatidate <=> Diphosphate + CDP-diacylglycerol (R01799, EC 2.7.7.41). Catalysed by phosphatidate cytidylyltransferase: 18432616, 18445616.
- Phosphatidylcholine <=> Phosphatidate. Phosphatidylcholine + H2O <=> Phosphatidate + Choline (R01310, EC 3.1.4.4). Catalysed by phospholipase D1/2: PLDDELTA, 18431481, 18431892, PLDEPSILON, 18447816, 18448359; phospholipase D3/4: 18447072.
- Phosphatidate <=> 1-Acyl-sn-glycerol 3-phosphate. Phosphatidate + CoA <=> 1-Acyl-sn-glycerol 3-phosphate + Acyl-CoA (R02241, EC 2.3.1.51). Catalysed by 1-acyl-sn-glycerol-3-phosphate acyltransferase: 18436354; lysocardiolipin and lysophospholipid acyltransferase: LPAT5 (18445936); lysophospholipid acyltransferase: LPLAT1 (18447744); lysophosphatidic acid acyltransferase / lysophosphatidylinositol acyltransferase: 18442144; TAG lipase / steryl ester hydrolase / phospholipase A2 / LPA acyltransferase: SDP1.
- Phosphatidylcholine <=> 1,2-Diacyl-sn-glycerol. Phosphatidylcholine + H2O <=> 1,2-Diacyl-sn-glycerol + Choline phosphate (R01312, EC 3.1.4.3). Catalysed by phospholipase C: 18429201, NPC1 (18437928), NPC6 (18438007), NPC2 (18444595).
- 1,2-Diacyl-sn-glycerol <=> Phosphatidate. ATP + 1,2-Diacyl-sn-glycerol <=> ADP + Phosphatidate (R02240, EC 2.7.1.107). Catalysed by diacylglycerol kinase (ATP): DGK1 (18427953), 18431677, DGK3 (18435427), DGK2 (18448597).
- Links 1,2-Diacyl-sn-glycerol and Triacylglycerol. Phospholipid + 1,2-Diacyl-sn-glycerol <=> Lysophospholipid + Triacylglycerol (R05333, EC 2.3.1.158). Catalysed by phospholipid:diacylglycerol acyltransferase: PDAT (18439382), 18441499.
- Links Triacylglycerol and 1,2-Diacyl-sn-glycerol. Triacylglycerol + CoA <=> 1,2-Diacyl-sn-glycerol + Acyl-CoA (R02251, EC 2.3.1.20). Catalysed by diacylglycerol O-acyltransferase 1: TAG1 (18443650); diacylglycerol O-acyltransferase 2, plant: 18428317, DGAT2 (18439714); diacylglycerol O-acyltransferase 3, plant: DGAT3 (18430132); diacylglycerol/phytol O-acyltransferase: 18434420, 18445214.
- Links 1,2-Diacyl-sn-glycerol and Sulfoquinovosyldiacylglycerol. UDP-6-sulfoquinovose + 1,2-Diacyl-sn-glycerol <=> Sulfoquinovosyldiacylglycerol + UDP (R06867). Catalysed by sulfoquinovosyltransferase: SQD2 (18437868).
- Phosphatidylcholine <=> (9Z,12Z,15Z)-Octadecatrienoic acid. Phosphatidylcholine + H2O <=> 1-Acyl-sn-glycero-3-phosphocholine + (9Z,12Z,15Z)-Octadecatrienoic acid (R07859, EC 3.1.1.4). Catalysed by secretory phospholipase A2: PLA2-ALPHA (18422089); TAG lipase / steryl ester hydrolase / phospholipase A2 / LPA acyltransferase: SDP1.
- Phosphatidylcholine <=> (9Z,12Z,15Z)-Octadecatrienoic acid. Phosphatidylcholine + H2O <=> 2-Acyl-sn-glycero-3-phosphocholine + (9Z,12Z,15Z)-Octadecatrienoic acid (R07860, EC 3.1.1.32). Catalysed by phospholipase A1: 18428292; phospholipase A1: 18443186, LCAT3 (18448503).
- Phosphatidylethanolamine <=> 1,2-Diacyl-sn-glycerol. Phosphatidylethanolamine + H2O <=> 1,2-Diacyl-sn-glycerol + Ethanolamine phosphate (R02052, EC 3.1.4.3). Catalysed by phospholipase C: 18429201, NPC1, NPC6, NPC2.
- Phosphatidyl-N-methylethanolamine <=> Phosphatidyl-N-dimethylethanolamine. S-Adenosyl-L-methionine + Phosphatidyl-N-methylethanolamine <=> S-Adenosyl-L-homocysteine + Phosphatidyl-N-dimethylethanolamine (R03424, EC 2.1.1.71). Catalysed by phosphatidyl-N-methylethanolamine N-methyltransferase: PLMT (18447075).
- Phosphatidyl-N-dimethylethanolamine <=> Phosphatidylcholine. S-Adenosyl-L-methionine + Phosphatidyl-N-dimethylethanolamine <=> S-Adenosyl-L-homocysteine + Phosphatidylcholine (R01320, EC 2.1.1.71). Catalysed by phosphatidyl-N-methylethanolamine N-methyltransferase: PLMT.
- Phosphatidylethanolamine <=> 1,2-Diacyl-sn-glycerol. CDP-ethanolamine + 1,2-Diacyl-sn-glycerol <=> CMP + Phosphatidylethanolamine (R02057, EC 2.7.8.1). Catalysed by ethanolaminephosphotransferase: AAPT1 (18434038), 18435342.
- Phosphatidylserine <=> Phosphatidylethanolamine. Phosphatidylethanolamine + L-Serine <=> Phosphatidylserine + Ethanolamine (R07376, EC 2.7.8.29). Catalysed by phosphatidylserine synthase 2: PSS1 (18433852).
- ADP <=> ATP. ATP + NDP <=> ADP + Nucleoside triphosphate (R00331, EC 2.7.4.6). Catalysed by nucleoside-diphosphate kinase: NDPK1 (18429227), 18441849.
- L-Ornithine <=> L-Glutamate 5-semialdehyde. L-Ornithine + 2-Oxoglutarate <=> L-Glutamate 5-semialdehyde + L-Glutamate (R00667, EC 2.6.1.13). Catalysed by ornithine--oxo-acid transaminase: DELTA-OAT (18427250).
- L-Glutamate 5-semialdehyde <=> L-Glutamyl 5-phosphate. L-Glutamate 5-semialdehyde + Orthophosphate + NADP+ <=> L-Glutamyl 5-phosphate + NADPH + H+ (R03313, EC 1.2.1.41). Catalysed by delta-1-pyrroline-5-carboxylate synthetase: 18436293.
- N-Acetyl-L-glutamate 5-semialdehyde <=> N-Acetyl-L-glutamate 5-phosphate. N-Acetyl-L-glutamate 5-semialdehyde + Orthophosphate + NADP+ <=> N-Acetyl-L-glutamate 5-phosphate + NADPH + H+ (R03443, EC 1.2.1.38). Catalysed by N-acetyl-gamma-glutamyl-phosphate reductase: 18438312.
- L-Ornithine <=> Putrescine. L-Ornithine <=> Putrescine + CO2 (R00670, EC 4.1.1.17). Catalysed by ornithine decarboxylase: 18424207.
- N-Methylputrescine <=> 1-Methylpyrrolinium. N-Methylputrescine + Oxygen + H+ <=> 1-Methylpyrrolinium + Hydrogen peroxide + Ammonia (R04027, EC 1.4.3.21). Catalysed by primary-amine oxidase: 18435143, 18447660.
- S-Adenosylmethioninamine + Putrescine <=> Spermidine. S-Adenosylmethioninamine + Putrescine <=> 5'-Methylthioadenosine + Spermidine (R01920, EC 2.5.1.16). Catalysed by spermidine synthase: 18434105, 18434106, 18440320, 18447476.
- sn-Glycerol 3-phosphate <=> Glycerone phosphate. sn-Glycerol 3-phosphate + NAD+ <=> Glycerone phosphate + NADH + H+ (R00842, EC 1.1.1.8). Catalysed by glycerol-3-phosphate dehydrogenase (NAD+): GLY1 (18432328), GPDHC1 (18433307), GPDHP (18441927).
- sn-Glycerol 3-phosphate <=> Glycerone phosphate. sn-Glycerol 3-phosphate + FAD <=> Glycerone phosphate + FADH2 (R00848, EC 1.1.5.3). Catalysed by glycerol-3-phosphate dehydrogenase: 18423145, SDP6 (18438645).
- sn-Glycerol 3-phosphate <=> 1-Acyl-sn-glycerol 3-phosphate. sn-Glycerol 3-phosphate + Acyl-CoA <=> 1-Acyl-sn-glycerol 3-phosphate + CoA (R00851, EC 2.3.1.15). Catalysed by glycerol-3-phosphate O-acyltransferase 3/4: GPAT9 (18433105); glycerol-3-phosphate acyltransferase: 18422987, 18431454, 18436200, 18437882, 18440933.
- sn-Glycerol 3-phosphate <=> 2-Acyl-sn-glycerol 3-phosphate. sn-Glycerol 3-phosphate + Acyl-CoA <=> 2-Acyl-sn-glycerol 3-phosphate + CoA (R06872, EC 2.3.1.198). Catalysed by glycerol-3-phosphate acyltransferase: 18422987, 18431454, 18436200, 18437882, 18440933.
- D-Ribulose 5-phosphate <=> D-Xylulose 5-phosphate (R01529, EC 5.1.3.1). Catalysed by ribulose-phosphate 3-epimerase: RPE (18431902), 18438186.
- 4-Hydroxy-3-polyprenylbenzoate <=> 3,4-Dihydroxy-5-polyprenylbenzoate. 4-Hydroxy-3-polyprenylbenzoate + 2 Reduced [2Fe-2S] ferredoxin + Oxygen + 2 H+ <=> 3,4-Dihydroxy-5-polyprenylbenzoate + 2 Oxidized [2Fe-2S] ferredoxin + H2O (R08770, EC 1.14.15.45). Catalysed by 4-hydroxy-3-polyprenylbenzoate 5-hydroxylase / 2-methoxy-6-polyprenylphenol 4-hydroxylase: 18444040.
- 3,4-Dihydroxy-5-polyprenylbenzoate <=> 3-Methoxy-4-hydroxy-5-polyprenylbenzoate. 3,4-Dihydroxy-5-polyprenylbenzoate + S-Adenosyl-L-methionine <=> 3-Methoxy-4-hydroxy-5-polyprenylbenzoate + S-Adenosyl-L-homocysteine (R08771, EC 2.1.1.114). Catalysed by polyprenyldihydroxybenzoate methyltransferase / 3-demethylubiquinol 3-O-methyltransferase: COQ3 (18437492).
- 3-Methoxy-4-hydroxy-5-polyprenylbenzoate <=> 2-Polyprenyl-6-methoxyphenol. 3-Methoxy-4-hydroxy-5-polyprenylbenzoate <=> 2-Polyprenyl-6-methoxyphenol + CO2 (R08772, EC 4.1.1.130). Catalysed by 4-hydroxy-3-methoxy-5-polyprenylbenzoate decarboxylase: 18431922.
- 2-Polyprenyl-6-methoxyphenol <=> 2-Polyprenyl-6-methoxy-1,4-benzoquinone. 2-Polyprenyl-6-methoxyphenol + Oxygen <=> 2-Polyprenyl-6-methoxy-1,4-benzoquinone + H2O (R08773, EC 1.14.13.-). Catalysed by 4-hydroxy-3-polyprenylbenzoate 5-hydroxylase / 2-methoxy-6-polyprenylphenol 4-hydroxylase: 18444040.
- 2-Polyprenyl-6-methoxy-1,4-benzoquinone <=> 2-Polyprenyl-3-methyl-6-methoxy-1,4-benzoquinone. 2-Polyprenyl-6-methoxy-1,4-benzoquinone + S-Adenosyl-L-methionine <=> 2-Polyprenyl-3-methyl-6-methoxy-1,4-benzoquinone + S-Adenosyl-L-homocysteine (R08774). Catalysed by 2-methoxy-6-polyprenyl-1,4-benzoquinol methylase: 18435168.
- 2-Polyprenyl-3-methyl-5-hydroxy-6-methoxy-1,4-benzoquinone <=> Ubiquinone. 2-Polyprenyl-3-methyl-5-hydroxy-6-methoxy-1,4-benzoquinone + S-Adenosyl-L-methionine <=> Ubiquinone + S-Adenosyl-L-homocysteine (R08781, EC 2.1.1.64). Catalysed by polyprenyldihydroxybenzoate methyltransferase / 3-demethylubiquinol 3-O-methyltransferase: COQ3.
- Indolylmethylthiohydroximate <=> Indolylmethyl-desulfoglucosinolate. Indolylmethylthiohydroximate + UDP-glucose <=> Indolylmethyl-desulfoglucosinolate + UDP (R08164, EC 2.4.1.195). Catalysed by N-hydroxythioamide S-beta-glucosyltransferase: 18448709.
- D-Fructose 6-phosphate <=> D-Fructose 1,6-bisphosphate. ATP + D-Fructose 6-phosphate <=> ADP + D-Fructose 1,6-bisphosphate (R00756, EC 2.7.1.11). Catalysed by 6-phosphofructokinase 1: PFK5 (18422303), 18428262, 18438590, 18443495, 18446467, PFK2 (18447499).
- D-Fructose 1,6-bisphosphate <=> Glycerone phosphate + D-Glyceraldehyde 3-phosphate (R01068, EC 4.1.2.13). Catalysed by fructose-bisphosphate aldolase, class I: 18424214, 18436715, 18441399, 18447524.
- D-Glyceraldehyde 3-phosphate <=> Glycerone phosphate (R01015, EC 5.3.1.1). Catalysed by triosephosphate isomerase (TIM): 105420521, TPI (18436113), TIM (18441770).
- D-Glyceraldehyde 3-phosphate <=> 3-Phospho-D-glyceroyl phosphate. D-Glyceraldehyde 3-phosphate + Orthophosphate + NAD+ <=> 3-Phospho-D-glyceroyl phosphate + NADH + H+ (R01061, EC 1.2.1.12). Catalysed by glyceraldehyde 3-phosphate dehydrogenase (phosphorylating): 18438472, 18443315, 18444197.
- D-Glyceraldehyde 3-phosphate + D-Fructose 6-phosphate <=> D-Erythrose 4-phosphate + D-Xylulose 5-phosphate. D-Fructose 6-phosphate + D-Glyceraldehyde 3-phosphate <=> D-Erythrose 4-phosphate + D-Xylulose 5-phosphate (R01067, EC 2.2.1.1). Catalysed by transketolase: 18422789, 18423165, 18434690.
- D-Glyceraldehyde 3-phosphate + Sedoheptulose 7-phosphate <=> D-Xylulose 5-phosphate + D-Ribose 5-phosphate. Sedoheptulose 7-phosphate + D-Glyceraldehyde 3-phosphate <=> D-Ribose 5-phosphate + D-Xylulose 5-phosphate (R01641, EC 2.2.1.1). Catalysed by transketolase: 18422789, 18423165, 18434690.
- D-Ribose 5-phosphate <=> 5-Phospho-alpha-D-ribose 1-diphosphate. ATP + D-Ribose 5-phosphate <=> AMP + 5-Phospho-alpha-D-ribose 1-diphosphate (R01049, EC 2.7.6.1). Catalysed by ribose-phosphate pyrophosphokinase: 18437403, 18439810.
- D-Ribose 5-phosphate <=> D-Ribulose 5-phosphate (R01056, EC 5.3.1.6). Catalysed by ribose 5-phosphate isomerase A: 18427310, RSW10 (18428113), 18429622, 18443034.
- D-Glyceraldehyde 3-phosphate + Sedoheptulose 7-phosphate <=> D-Erythrose 4-phosphate + D-Fructose 6-phosphate. Sedoheptulose 7-phosphate + D-Glyceraldehyde 3-phosphate <=> D-Erythrose 4-phosphate + D-Fructose 6-phosphate (R08575, EC 2.2.1.2). Catalysed by transaldolase: 18430750, TRA2 (18434316).
- D-Fructose 6-phosphate <=> D-Fructose 1,6-bisphosphate. D-Fructose 1,6-bisphosphate + H2O <=> D-Fructose 6-phosphate + Orthophosphate (R00762, EC 3.1.3.11). Catalysed by fructose-1,6-bisphosphatase I: HCEF1 (18437775), 18442644, FBP (18444303).
- D-Fructose 6-phosphate <=> D-Fructose 1,6-bisphosphate. Diphosphate + D-Fructose 6-phosphate <=> Orthophosphate + D-Fructose 1,6-bisphosphate (R00764, EC 2.7.1.90). Catalysed by diphosphate-dependent phosphofructokinase: 18421909, 18428315, 18439713.
- 2-Oxoadipate <=> Glutaryl-CoA. 2-Oxoadipate + CoA + NAD+ <=> Glutaryl-CoA + CO2 + NADH + H+ (R01933, EC 1.2.1.-). Catalysed by dihydrolipoyl dehydrogenase: 18431228, 18437335, 18448186; 2-oxoglutarate dehydrogenase E2 component (dihydrolipoamide succinyltransferase): 18440187.
- L-2-Aminoadipate 6-semialdehyde <=> N6-(L-1,3-Dicarboxypropyl)-L-lysine. N6-(L-1,3-Dicarboxypropyl)-L-lysine + NAD+ + H2O <=> L-Glutamate + L-2-Aminoadipate 6-semialdehyde + NADH + H+ (R02313, EC 1.5.1.9). Catalysed by alpha-aminoadipic semialdehyde synthase: 18423952.
- N6-(L-1,3-Dicarboxypropyl)-L-lysine <=> L-Lysine. N6-(L-1,3-Dicarboxypropyl)-L-lysine + NADP+ + H2O <=> L-Lysine + 2-Oxoglutarate + NADPH + H+ (R00716, EC 1.5.1.8). Catalysed by alpha-aminoadipic semialdehyde synthase: 18423952.
- L-2-Aminoadipate <=> L-2-Aminoadipate 6-semialdehyde. L-2-Aminoadipate 6-semialdehyde + NAD+ + H2O <=> L-2-Aminoadipate + NADH + H+ (R03102, EC 1.2.1.31). Catalysed by aldehyde dehydrogenase family 7 member A1: ALDH7B4.
- L-2-Aminoadipate <=> L-2-Aminoadipate 6-semialdehyde. L-2-Aminoadipate 6-semialdehyde + NADP+ + H2O <=> L-2-Aminoadipate + NADPH + H+ (R03103, EC 1.2.1.31). Catalysed by aldehyde dehydrogenase family 7 member A1: ALDH7B4.
- Indole <=> L-Tryptophan. L-Serine + Indole <=> L-Tryptophan + H2O (R00674, EC 4.2.1.20). Catalysed by tryptophan synthase alpha chain: 18429537, 18429538; tryptophan synthase beta chain: 18447906; tryptophan synthase beta chain: TSBTYPE2.
- S-Adenosyl-L-methionine <=> S-Adenosylmethioninamine. S-Adenosyl-L-methionine + H+ <=> S-Adenosylmethioninamine + CO2 (R00178, EC 4.1.1.50). Catalysed by S-adenosylmethionine decarboxylase: 18422718, 18435332, BUD2 (18440649).
- Gibberellin A9 <=> Gibberellin A51. Gibberellin A9 + 2-Oxoglutarate + Oxygen <=> Gibberellin A51 + Succinate + CO2 (R06337, EC 1.14.11.13). Catalysed by gibberellin 2beta-dioxygenase: 18425461, 18430534, 18431428, 18433456, 18437688.
- Gibberellin A51 <=> Gibberellin A51-catabolite (R06343, EC 1.14.11.13). Catalysed by gibberellin 2beta-dioxygenase: 18425461, 18430534, 18431428, 18433456, 18437688.
- L-Arginine <=> Urea + L-Ornithine. L-Arginine + H2O <=> L-Ornithine + Urea (R00551, EC 3.5.3.1). Catalysed by arginase: 18429261.
- L-Arginine <=> Agmatine. L-Arginine <=> Agmatine + CO2 (R00566, EC 4.1.1.19). Catalysed by arginine decarboxylase: ADC2 (18444630).
- Agmatine <=> N-Carbamoylputrescine. Agmatine + H2O <=> N-Carbamoylputrescine + Ammonia (R01416, EC 3.5.3.12). Catalysed by agmatine deiminase: EMB1873 (18434030).
- Isocitrate <=> 2-Oxoglutarate. Isocitrate + NAD+ <=> 2-Oxoglutarate + CO2 + NADH + H+ (R00709, EC 1.1.1.41). Catalysed by isocitrate dehydrogenase (NAD+): 18424254, 18431455, 18441411.
- Isocitrate <=> Oxalosuccinate. Isocitrate + NADP+ <=> Oxalosuccinate + NADPH + H+ (R01899, EC 1.1.1.42). Catalysed by isocitrate dehydrogenase: 18430862, 18448410.
- Oxalosuccinate <=> 2-Oxoglutarate. Oxalosuccinate <=> 2-Oxoglutarate + CO2 (R00268, EC 1.1.1.42). Catalysed by isocitrate dehydrogenase: 18430862, 18448410.
- (S)-Malate <=> Fumarate. (S)-Malate <=> Fumarate + H2O (R01082, EC 4.2.1.2). Catalysed by fumarate hydratase, class II: 18430144.
- D-Glucose 1-phosphate <=> ADP-glucose. ADP-glucose + H2O <=> AMP + D-Glucose 1-phosphate (R00951, EC 3.6.1.21). Catalysed by ADP-sugar diphosphatase: NUDX14 (105421714), 18421322, 18436604.
- D-Glucose 1-phosphate <=> alpha-D-Glucose 6-phosphate (R00959, EC 5.4.2.2). Catalysed by phosphoglucomutase: 18422474, PGM (18424241).
- alpha-D-Glucose 6-phosphate <=> beta-D-Glucose 6-phosphate (R02739, EC 5.1.3.15, 5.3.1.9). Catalysed by glucose-6-phosphate 1-epimerase: 18422635, 18435590, 18442057; glucose-6-phosphate isomerase: 18428245, PGI1 (18431028).
- beta-D-Glucose 6-phosphate <=> D-Glucono-1,5-lactone 6-phosphate. beta-D-Glucose 6-phosphate + NADP+ <=> D-Glucono-1,5-lactone 6-phosphate + NADPH + H+ (R02736, EC 1.1.1.363, 1.1.1.49). Catalysed by glucose-6-phosphate 1-dehydrogenase: G6PD4 (18431405), 18434504, 18441884, 18446086.
- D-Glucono-1,5-lactone 6-phosphate <=> 6-Phospho-D-gluconate. D-Glucono-1,5-lactone 6-phosphate + H2O <=> 6-Phospho-D-gluconate (R02035, EC 3.1.1.31). Catalysed by 6-phosphogluconolactonase: 18423213, 18438903, PGL1 (18446235).
- 6-Phospho-D-gluconate <=> D-Ribulose 5-phosphate. 6-Phospho-D-gluconate + NADP+ <=> D-Ribulose 5-phosphate + CO2 + NADPH + H+ (R01528, EC 1.1.1.44). Catalysed by 6-phosphogluconate dehydrogenase: 18439361, 18446226, 18447571.
- 6-Phospho-D-gluconate <=> D-Ribulose 5-phosphate. 6-Phospho-D-gluconate + NAD+ <=> D-Ribulose 5-phosphate + CO2 + NADH + H+ (R10221, EC 1.1.1.343). Catalysed by 6-phosphogluconate dehydrogenase: 18439361, 18446226, 18447571.
- beta-D-Glucose 6-phosphate <=> D-Glucono-1,5-lactone 6-phosphate. beta-D-Glucose 6-phosphate + NAD+ <=> D-Glucono-1,5-lactone 6-phosphate + NADH + H+ (R10907, EC 1.1.1.363). Catalysed by glucose-6-phosphate 1-dehydrogenase: G6PD4, 18434504, 18441884, 18446086.
- alpha-D-Glucose 6-phosphate <=> beta-D-Fructose 6-phosphate (R02740, EC 5.3.1.9). Catalysed by glucose-6-phosphate isomerase: 18428245, PGI1.
- alpha-D-Glucose 6-phosphate <=> D-Fructose 6-phosphate (R13199, EC 5.3.1.9). Catalysed by glucose-6-phosphate isomerase: 18428245, PGI1.
- D-Glucose 1-phosphate <=> D-Glucose 6-phosphate (R08639, EC 5.4.2.2). Catalysed by phosphoglucomutase: 18422474, PGM.
- D-Glucose 6-phosphate <=> D-Glucose. ATP + D-Glucose <=> ADP + D-Glucose 6-phosphate (R00299, EC 2.7.1.1). Catalysed by hexokinase: HXK3 (18424818), 18433291, 18443460.
- D-Gluconic acid <=> 6-Phospho-D-gluconate. ATP + D-Gluconic acid <=> ADP + 6-Phospho-D-gluconate (R01737, EC 2.7.1.12). Catalysed by gluconokinase: 18443918.
- D-Glucose 6-phosphate <=> D-Fructose 6-phosphate (R00771, EC 5.3.1.9). Catalysed by glucose-6-phosphate isomerase: 18428245, PGI1.
- D-Glucose 6-phosphate <=> 1D-myo-Inositol 3-phosphate (R07324, EC 5.5.1.4). Catalysed by myo-inositol-1-phosphate synthase: MIPS2 (18422109).
- 1D-myo-Inositol 3-phosphate <=> myo-Inositol. 1D-myo-Inositol 3-phosphate + H2O <=> myo-Inositol + Orthophosphate (R01187, EC 3.1.3.25). Catalysed by myo-inositol-1(or 4)-monophosphatase: IMPL1 (18443075); inositol-phosphate phosphatase / L-galactose 1-phosphate phosphatase: VTC4; inositol-phosphate phosphatase / L-galactose 1-phosphate phosphatase / histidinol-phosphatase: IMPL2.
- 1D-myo-Inositol 3-phosphate <=> myo-Inositol. ATP + myo-Inositol <=> ADP + 1D-myo-Inositol 3-phosphate (R07279, EC 2.7.1.64). Catalysed by 1D-myo-inositol 3-kinase: MIK (18437960).
- Starch <=> D-Glucose 1-phosphate. Starch + Orthophosphate <=> Amylose + D-Glucose 1-phosphate (R02111, EC 2.4.1.1). Catalysed by glycogen phosphorylase: 18427974, 18434776, PHS2 (18437829); 4-alpha-glucanotransferase: DPE1 (18422365), DPE2 (18442847).
- Starch <=> Maltose + Dextrin. Starch <=> Dextrin + Maltose (R02112, EC 3.2.1.1, 3.2.1.2). Catalysed by alpha-amylase: AMY1 (18422276), AMY2 (18424231), 18428021, AMY3 (18431946); beta-amylase: BMY2 (18422693), BAM2 (18423014), 18427900, CT-BMY (18429119), 18434799, BAM1 (18441153).
- Maltodextrin <=> Maltose. Maltodextrin + H2O <=> Maltose (R11262, EC 3.2.1.1, 3.2.1.2). Catalysed by alpha-amylase: AMY1, AMY2, 18428021, AMY3; beta-amylase: BMY2, BAM2, 18427900, CT-BMY, 18434799, BAM1.
- alpha,alpha-Trehalose <=> D-Glucose. alpha,alpha-Trehalose + H2O <=> 2 D-Glucose (R00010, EC 3.2.1.28). Catalysed by alpha,alpha-trehalase: TRE1 (18447708).
- Naringenin <=> Eriodictyol. Naringenin + [Reduced NADPH---hemoprotein reductase] + Oxygen <=> Eriodictyol + [Oxidized NADPH---hemoprotein reductase] + H2O (R02442, EC 1.14.14.82). Catalysed by flavonoid 3'-monooxygenase: TT7 (18428045).
- Eriodictyol <=> Taxifolin. Eriodictyol + 2-Oxoglutarate + Oxygen <=> Taxifolin + Succinate + CO2 (R03640, EC 1.14.11.9). Catalysed by naringenin 3-dioxygenase: 18441761, 18441765.
- Taxifolin <=> Quercetin. Taxifolin + 2-Oxoglutarate + Oxygen <=> Quercetin + Succinate + CO2 + H2O (R02160, EC 1.14.20.6). Catalysed by flavonol synthase: 18425268, 18425281, 18426066.
- Isoquercitrin <=> Rutin. Isoquercitrin + UDP-L-rhamnose <=> Rutin + UDP (R04900, EC 2.4.1.159). Catalysed by flavonol-3-O-glucoside L-rhamnosyltransferase: 18438253.
- Dihydromyricetin <=> Myricetin. Dihydromyricetin + 2-Oxoglutarate + Oxygen <=> Myricetin + Succinate + CO2 + H2O (R06539, EC 1.14.20.6). Catalysed by flavonol synthase: 18425268, 18425281, 18426066.
- Pentahydroxyflavanone <=> Dihydromyricetin. Pentahydroxyflavanone + 2-Oxoglutarate + Oxygen <=> Dihydromyricetin + Succinate + CO2 (R05039, EC 1.14.11.9). Catalysed by naringenin 3-dioxygenase: 18441761, 18441765.
- Apigenin <=> Luteolin. Apigenin + [Reduced NADPH---hemoprotein reductase] + Oxygen <=> Luteolin + [Oxidized NADPH---hemoprotein reductase] + H2O (R06537, EC 1.14.14.82). Catalysed by flavonoid 3'-monooxygenase: TT7.
- O-Succinyl-L-homoserine <=> Succinate + L-Cystathionine. O-Succinyl-L-homoserine + L-Cysteine <=> L-Cystathionine + Succinate (R03260, EC 2.5.1.48). Catalysed by cystathionine gamma-synthase: 18447928.
- Succinate <=> Succinyl-CoA. GTP + Succinate + CoA <=> GDP + Orthophosphate + Succinyl-CoA (R00432, EC 6.2.1.4). Catalysed by succinyl-CoA synthetase alpha subunit: 18437566; succinyl-CoA synthetase beta subunit: 18447203.
- Succinate <=> Succinyl-CoA. ITP + Succinate + CoA <=> IDP + Orthophosphate + Succinyl-CoA (R00727, EC 6.2.1.4). Catalysed by succinyl-CoA synthetase alpha subunit: 18437566; succinyl-CoA synthetase beta subunit: 18447203.
